Arginine and proline metabolism in an organism or community that the file does not name
Subsystem of JX_bin_39_pep (JianfengLiu1/Biohydrogen_GEMs_iMeta), a genome-scale metabolic model of an organism or community that the file does not name. It holds 24 reactions and 15 genes.
The model file names no subsystems; reactions are grouped by the subsystem or pathway that their identifiers have in BiGG, VMH, KEGG or MetaCyc, so a group may be only a fragment of its pathway.

1. Acetylornithine transaminase (ACOTA), EC 2.6.1.11
   N2-Acetyl-L-ornithine + 2-Oxoglutarate ⇌ N-Acetyl-L-glutamate 5-semialdehyde + L-Glutamate  (cytosol)
   Genes: JX_bin_39_GM000812

2. N-acetyl-g-glutamyl-phosphate reductase (AGPR), EC 1.2.1.38
   N-Acetyl-L-glutamate 5-semialdehyde + NADP+ + Phosphate ⇌ N-Acetyl-L-glutamyl 5-phosphate + H+ + NADPH  (cytosol)
   Genes: JX_bin_39_GM000810

3. N-acetylornithine deacetylase (NACODA)
   N-Acetyl-L-glutamate 5-semialdehyde + H2O → Acetate + L-Glutamate 5-semialdehyde  (cytosol)

4. L-glutamate 5-semialdehyde dehydratase (spontaneous) (G5SADs)
   L-Glutamate 5-semialdehyde → 1-Pyrroline-5-carboxylate + H2O + H+  (cytosol)
   Genes: none (spontaneous)

5. Pyrroline-5-carboxylate reductase (P5CR), EC 1.5.1.2
   1-Pyrroline-5-carboxylate + 2 H+ + NADPH → NADP+ + L-Proline  (cytosol)
   Genes: JX_bin_39_GM000786

6. Pyrroline-5-carboxylate reductase(nadh) (P5CRx), EC 1.5.1.2, 1.5.99.8
   1-Pyrroline-5-carboxylate + 2 H+ + NADH → NAD+ + L-Proline  (cytosol)
   Genes: JX_bin_39_GM000786

7. Ornithine transaminase (ORNTA), EC 2.6.1.13
   2-Oxoglutarate + Ornithine ⇌ L-Glutamate 5-semialdehyde + L-Glutamate  (cytosol)
   Genes: JX_bin_39_GM000812

8. N-acetylglutamate synthase (ACGS), EC 2.3.1.1
   Acetyl-CoA + L-Glutamate → N-Acetyl-L-glutamate + CoA + H+  (cytosol)
   Genes: JX_bin_39_GM000811

9. Acetylglutamate kinase (ACGK), EC 2.7.2.8
   N-Acetyl-L-glutamate + ATP → N-Acetyl-L-glutamyl 5-phosphate + ADP  (cytosol)
   Genes: JX_bin_39_GM000302

10. Glutamate 5-kinase (GLU5K), EC 2.7.2.11
   ATP + L-Glutamate → ADP + L-Glutamate 5-phosphate  (cytosol)
   Genes: JX_bin_39_GM000285

11. Glutamate-5-semialdehyde dehydrogenase (G5SD), EC 1.2.1.41
   L-Glutamate 5-phosphate + H+ + NADPH → L-Glutamate 5-semialdehyde + NADP+ + Phosphate  (cytosol)
   Genes: JX_bin_39_GM000286

12. Adenosylmethionine decarboxylase (ADMDC), EC 4.1.1.50
   S-Adenosyl-L-methionine + H+ → S-Adenosylmethioninamine + CO2  (cytosol)
   Genes: JX_bin_39_GM000937

13. Spermidine synthase (SPMS), EC 2.5.1.16
   S-Adenosylmethioninamine + Putrescine → 5-Methylthioadenosine + H+ + Spermidine  (cytosol)
   Genes: JX_bin_39_GM000752

14. 5  methylthioadenosine phosphorylase (MTAP), EC 2.4.2.28
   5-Methylthioadenosine + Phosphate → 5-Methylthio-5-deoxy-D-ribose 1-phosphate + Adenine  (cytosol)
   Genes: JX_bin_39_GM000901

15. 5-methylthioribose-1-phosphate isomerase (MTRI), EC 5.3.1.23
   5-Methylthio-5-deoxy-D-ribose 1-phosphate ⇌ 5-Methylthio-5-deoxy-D-ribulose 1-phosphate  (cytosol)

16. Ornithine carbamoyltransferase (OCBT), EC 2.1.3.3
   Carbamoyl phosphate + Ornithine ⇌ L-Citrulline + H+ + Phosphate  (cytosol)
   Genes: JX_bin_39_GM000813

17. Argininosuccinate synthase (ARGSS), EC 6.3.4.5
   L-Aspartate + ATP + L-Citrulline → AMP + N(omega)-(L-Arginino)succinate + H+ + Diphosphate  (cytosol)
   Genes: JX_bin_39_GM000814

18. Argininosuccinate lyase (ARGSL), EC 4.3.2.1
   N(omega)-(L-Arginino)succinate ⇌ L-Arginine + Fumarate  (cytosol)
   Genes: JX_bin_39_GM000815

19. Arginine decarboxylase (ARGDC), EC 4.1.1.19
   L-Arginine + H+ → Agmatine + CO2  (cytosol)
   Genes: JX_bin_39_GM000297

20. Agmatinase (AGMT), EC 3.5.3.11
   Agmatine + H2O → Putrescine + Urea  (cytosol)
   Genes: JX_bin_39_GM000751

21. Ornithine Decarboxylase (ORNDC), EC 4.1.1.17
   H+ + Ornithine → CO2 + Putrescine  (cytosol)
   Genes: JX_bin_39_GM000297

22. L hydroxyproline reductase  NAD (HPROa), EC 1.5.1.12, 1.5.1.2
   L 1 Pyrroline 3 hydroxy 5 carboxylate + 2 H+ + NADH → Trans 4 Hydroxy L proline + NAD+  (cytosol)
   Genes: JX_bin_39_GM000786

23. L hydroxyproline reductase  NADP (HPROb), EC 1.5.1.12, 1.5.1.2
   L 1 Pyrroline 3 hydroxy 5 carboxylate + 2 H+ + NADPH ⇌ Trans 4 Hydroxy L proline + NADP+  (cytosol)
   Genes: JX_bin_39_GM000786

24. Trans-4-Hydroxy-L-proline:NAD+ 5-oxidoreductase Arginine and proline metabolism EC:1.5.1.2 (HPROx), EC 1.5.1.12
   Trans 4 Hydroxy L proline + NAD+ ⇌ L 1 Pyrroline 3 hydroxy 5 carboxylate + 2 H+ + NADH  (cytosol)

Genes: JX_bin_39_GM000302, JX_bin_39_GM000811, JX_bin_39_GM000812, JX_bin_39_GM000937, JX_bin_39_GM000751, JX_bin_39_GM000810, JX_bin_39_GM000297, JX_bin_39_GM000815, JX_bin_39_GM000814, JX_bin_39_GM000286, JX_bin_39_GM000285, JX_bin_39_GM000786, JX_bin_39_GM000901, JX_bin_39_GM000813, JX_bin_39_GM000752